Pyruvate metabolism in Dorea sp. Marseille-P4003 (metagenomic species pangenome msp_0706)
Subsystem of Gut microbiome atlas model msp_0706, a genome-scale metabolic model of Dorea sp. Marseille-P4003 (metagenomic species pangenome msp_0706). It holds 10 reactions.
The model file names no subsystems; reactions are grouped by the subsystem or pathway that their identifiers have in BiGG, VMH, KEGG or MetaCyc, so a group may be only a fragment of its pathway.

reaction | equation | compartment | EC | gene rule | PMID
rxn00151: ATP:pyruvate,orthophosphate phosphotransferase | PPi + AMP + Phosphoenolpyruvate -> ATP + Phosphate + Pyruvate + H+ | cytosol | 2.7.9.1 | - | -
rxn00157: Acetyl-CoA:formate C-acetyltransferase | CoA + Pyruvate -> Acetyl-CoA + Formate | cytosol | 2.3.1.54 | - | -
rxn00159: (S)-Malate:NADP+ oxidoreductase(oxaloacetate-decarboxylating) | NAD + L-Malate <-> NADH + CO2 + Pyruvate | cytosol | 1.1.1.38, 1.1.1.39, 1.1.1.40, 4.1.1.3 | - | -
rxn00161: (S)-Malate:NADP+ oxidoreductase(oxaloacetate-decarboxylating) | NADP + L-Malate <-> NADPH + CO2 + Pyruvate | cytosol | 1.1.1.38, 1.1.1.39, 1.1.1.40, 4.1.1.3 | - | -
rxn00227: Acetyl phosphate phosphohydrolase | H2O + Acetylphosphate -> Phosphate + Acetate + 2 H+ | cytosol | 3.6.1.7 | - | -
rxn00251: Orthophosphate:oxaloacetate carboxyl-lyase (phosphorylating) | H2O + CO2 + Phosphoenolpyruvate -> Phosphate + Oxaloacetate + 2 H+ | cytosol | 4.1.1.31 | - | -
rxn00162: Oxaloacetate carboxy-lyase | Oxaloacetate + H+ -> CO2 + Pyruvate | cytosol | 4.1.1.3 | - | -
rxn01274: S-(2-Hydroxyacyl)glutathione hydrolase | H2O + (R)-S-Lactoylglutathione -> GSH + H+ + D-Lactate | cytosol | 3.1.2.6 | - | -
rxn00146: (R)-Lactate:ferricytochrome-c 2-oxidoreductase | 2 Cytochrome c3+ + D-Lactate -> Pyruvate + 2 H+ + 2 Cytochrome c2+ | cytosol | 1.1.2.4, 1.1.2.5 | - | -
rxn01667: NTP:pyruvate O2-phosphotransferase | Phosphoenolpyruvate + NDP -> Pyruvate + NTP | cytosol | 2.7.1.40 | - | -